Starch and sucrose metabolism in Paenibacillus polymyxa (strain SC2)
Subsystem of Path2Models BMID000000140438, a genome-scale metabolic model of Paenibacillus polymyxa (strain SC2). It holds 34 reactions and 62 genes.
The model assigns no subsystems; reactions are grouped by the KEGG pathway of their KEGG reaction, so a group may be only a fragment of its pathway. Arrows are two-way because the pipeline did not curate directions.

reaction | equation | compartment | EC | gene rule | PMID
MNXR35757_i: alpha-D-Glucose 6-phosphate ketol-isomerase | beta-D-fructofuranose 6-phosphate(2-) <=> alpha-D-glucose 6-phosphate(2-) | intracellular | 5.3.1.9 | PPSC2_c1365 | -
MNXR34277_i: alpha-D-Glucose 1-phosphate 1,6-phosphomutase | alpha-D-glucose 6-phosphate(2-) <=> alpha-D-glucose 1-phosphate(2-) | intracellular | 5.4.2.10, 5.4.2.2, 5.4.2.5, 5.4.2.6, 5.4.2.8 | PPSC2_c4942 or MetaCyc_GBY1_2895_MONOMER | -
MNXR37123_i: UTP:alpha-D-glucose-1-phosphate uridylyltransferase | H(+) + diphosphate(3-) + UDP-D-glucose(2-) <=> H(+) + UTP (3-) + alpha-D-glucose 1-phosphate(2-) | intracellular | 2.7.7.9 | PPSC2_c0376 or PPSC2_c1202 or PPSC2_c4833 or MetaCyc_GBY1_397_MONOMER or MetaCyc_GBY1_1277_MONOMER or MetaCyc_GBY1_4983_MONOMER | -
MNXR33817_i: CTP:alpha-D-glucose-1-phosphate cytidylyltransferase | H(+) + diphosphate(3-) + CDP-D-glucose(2-) <=> H(+) + CTP(3-) + alpha-D-glucose 1-phosphate(2-) | intracellular | 2.7.7.33 | PPSC2_c4904 or MetaCyc_GBY1_5054_MONOMER | -
MNXR33815_i: ATP:alpha-D-glucose-1-phosphate adenylyltransferase | H(+) + ATP + alpha-D-glucose 1-phosphate(2-) <=> diphosphate(3-) + ADP-D-glucose | intracellular | 2.7.7.27 | PPSC2_c2299 or PPSC2_c2300 or MetaCyc_GBY1_2387_MONOMER or MetaCyc_GBY1_2545_MONOMER or MetaCyc_GBY1_2966_MONOMER | -
MNXR59368_i: ADP-glucose:1,4-alpha-D-glucan 4-alpha-D-glucosyltransferase | linear maltodextrin + ADP <=> ADP-D-glucose + linear maltodextrin | intracellular | 2.4.1.21 | PPSC2_c2871 | -
MNXR59322_i: 1,4-alpha-D-Glucan:1,4-alpha-D-glucan 6-alpha-D-(1,4-alpha-D-glucano)-transferase | linear maltodextrin <=> starch | intracellular | 2.4.1.18 | PPSC2_c2872 | -
MNXR14946_i: 1,4-alpha-D-Glucan glucanohydrolase | starch <=> starch + H2O | intracellular | 3.2.1.1 | PPSC2_c5179 or PPSC2_c5221 | -
MNXR59323_i: 1,4-alpha-D-Glucan:orthophosphate alpha-D-glucosyltransferase | linear maltodextrin + alpha-D-glucose 1-phosphate(2-) <=> starch + phosphate | intracellular | 2.4.1.1 | PPSC2_c2301 | -
MNXR14893_i: 1,4-alpha-D-Glucan glucohydrolase | starch + H2O <=> starch + alpha-D-glucose | intracellular | 3.2.1.10, 3.2.1.3 | PPSC2_c0464 | -
MNXR14890_i: ATP:alpha-D-glucose 6-phosphotransferase | H(+) + alpha-D-glucose 6-phosphate(2-) + ADP <=> ATP + alpha-D-glucose | intracellular | 2.7.1.1, 2.7.1.2 | PPSC2_c0176 or PPSC2_c0396 | -
MNXR11052_i: sucrose alpha-glucohydrolase | sucrose + H2O <=> beta-D-fructofuranose + alpha-D-glucose | intracellular | 3.2.1.20, 3.2.1.21, 3.2.1.22, 3.2.1.26, 3.2.1.48 | PPSC2_c0338 or PPSC2_c1142 or PPSC2_c2647 or PPSC2_c4702 | -
MNXR59493_i: D-Glucoside glucohydrolase | H2O + D-glucoside <=> a primary alcohol + alpha-D-glucose | intracellular | 3.2.1.21 | PPSC2_c0360 or PPSC2_c0976 or PPSC2_c1141 or PPSC2_c4592 or PPSC2_c5075 | -
MNXR59258_i: beta-D-glucuronoside glucuronosohydrolase | acceptor beta-D-glucuronoside + H2O <=> D-glucopyranuronate + a primary alcohol | intracellular | 3.2.1.31 | PPSC2_c2712 | -
MNXR58100_i: Isomaltose 6-alpha-D-glucanohydrolase | H2O + isomaltose <=> D-glucopyranose + alpha-D-glucose | intracellular | 3.2.1.10, 3.2.1.21 | PPSC2_c0464 or MetaCyc_GBY1_512_MONOMER | -
MNXR14892_i: alpha-D-Glucose 6-phosphate phosphohydrolase | H2O + alpha-D-glucose 6-phosphate(2-) <=> phosphate + alpha-D-glucose | intracellular | 3.1.3.9 | PPSC2_c0176 or PPSC2_c0396 | -
MNXR55962_i: alpha,alpha-Trehalose-6-phosphate phosphoglucohydrolase | H2O + alpha,alpha-trehalose 6-phosphate(2-) <=> D-glucopyranose + beta-D-glucose 6-phosphate(2-) | intracellular | 3.2.1.122, 3.2.1.93 | PPSC2_c0675 | -
MNXR6562_i: beta-D-Glucose 1-phosphate 1,6-phosphomutase | beta-D-glucose 1-phosphate(2-) <=> beta-D-glucose 6-phosphate(2-) | intracellular | 5.4.2.6 | PPSC2_c0306 or MetaCyc_GBY1_327_MONOMER | -
MNXR14845_i: Maltose:phosphate 1-beta-D-glucosyltransferase | maltose + phosphate <=> D-glucopyranose + beta-D-glucose 1-phosphate(2-) | intracellular | 2.4.1.8 | PPSC2_c0307 | -
MNXR36154_i: Sucrose:2,1-beta-D-fructan 1-beta-D-fructosyltransferase | sucrose + Levan <=> D-glucopyranose + Levan | intracellular | 2.4.1.10 | PPSC2_c0750 | -
MNXR36197_i: 2,6-beta-D-Fructan fructanohydrolase | H2O + Levan <=> Levan | intracellular | 3.2.1.65 | PPSC2_c0751 or PPSC2_c1053 or PPSC2_c1054 | -
MNXR35952_i: ATP:D-fructose 6-phosphotransferase | H(+) + ADP + beta-D-fructofuranose 6-phosphate(2-) <=> beta-D-fructofuranose + ATP | intracellular | 2.7.1.1, 2.7.1.4 | PPSC2_c1509 or MetaCyc_GBY1_2809_MONOMER | -
MNXR57585_i: Sucrose 6-phosphate fructohydrolase | H2O + Sucrose 6-phosphate <=> beta-D-fructofuranose + alpha-D-glucose 6-phosphate(2-) | intracellular | 3.2.1.26, 3.2.1.- | PPSC2_c0338 or PPSC2_c1142 or PPSC2_c2647 or PPSC2_c4702 | -
MNXR33785_i: 3-phospho-D-glyceroyl-phosphate:alpha-D-glucose-1-phosphate 6-phosphotransferase | H(+) + 3-phospho-D-glycerate + alpha-D-glucose 1,6-bisphosphate(4-) <=> 3-phosphonato-D-glyceroyl phosphate(4-) + alpha-D-glucose 1-phosphate(2-) | intracellular | 2.7.1.106 | MetaCyc_GBY1_5092_MONOMER | -
MNXR24865_i: UDP-glucose:NAD+ 6-oxidoreductase | H2O + UDP-D-glucose(2-) + 2 NAD(+) <=> 3 H(+) + 2 NADH(2-) + UDP-alpha-D-glucuronate(3-) | intracellular | 1.1.1.22 | PPSC2_c1213 or PPSC2_c1230 or MetaCyc_GBY1_1288_MONOMER or MetaCyc_GBY1_1305_MONOMER | -
MNXR35715_i: Pectin pectylhydrolase | H2O + a pectin <=> methanol + Pectate | intracellular | 3.1.1.11 | PPSC2_c3432 | -
MNXR59190_i: protein-Npi-phospho-L-histidine:sugar phosphotransferase | 2 H(+) + Sucrose 6-phosphate + Protein histidine <=> sucrose + Protein N(pi)-phospho-L-histidine | intracellular | 2.7.1.69 | PPSC2_c0339 or PPSC2_c1140 | -
MNXR15148_i: R02780 | 2 H(+) + alpha,alpha-trehalose 6-phosphate(2-) + Protein histidine <=> alpha,alpha-trehalose + Protein N(pi)-phospho-L-histidine | intracellular | 2.7.1.69 | PPSC2_c0112 | -
MNXR15560_i: Protein-N(pai)-phosphohistidine:sugar N(pai)-phosphotransferase | 2 H(+) + maltose 6'-phosphate(2-) + Protein histidine <=> maltose + Protein N(pi)-phospho-L-histidine | intracellular | 2.7.1.69 | PPSC2_c0112 | -
MNXR5914_i: sucrose-6F-phosphate phosphohydrolase | sucrose + phosphate <=> sucrose 6(F)-phosphate(2-) + H2O | intracellular | 3.1.3.24 | MetaCyc_GBY1_359_MONOMER or MetaCyc_GBY1_1217_MONOMER or MetaCyc_GBY1_4832_MONOMER | -
MNXR35780_i: 1,4-beta-D-Glucan glucohydrolase | H2O + Cellulose <=> beta-D-glucose + Cellulose | intracellular | 3.2.1.21 | PPSC2_c0360 or PPSC2_c0976 or PPSC2_c1141 or PPSC2_c4592 or PPSC2_c5075 | -
MNXR14507_i: cellobiose glucohydrolase | H2O + cellobiose <=> 2 beta-D-glucose | intracellular | 3.2.1.21 | PPSC2_c0360 or PPSC2_c0976 or PPSC2_c1141 or PPSC2_c4592 or PPSC2_c5075 | -
MNXR35779_i: 1,4-(1,3;1,4)-beta-D-Glucan 4-glucanohydrolase | H2O + Cellulose <=> cellobiose + Cellulose | intracellular | 3.2.1.4, 3.2.1.91 | PPSC2_c2575 or PPSC2_c3966 or PPSC2_c4008 | -
MNXR14817_i: D-xylose xylohydrolase | H2O + 1,4-beta-D-Xylan <=> D-xylose + 1,4-beta-D-Xylan | intracellular | 3.2.1.37 | PPSC2_c3431 or PPSC2_c5188 | -